Carbon fixation pathways in prokaryotes in Staphylococcus lugdunensis (strain HKU09-01)
Subsystem of Path2Models BMID000000141211, a genome-scale metabolic model of Staphylococcus lugdunensis (strain HKU09-01). It holds 28 reactions and 60 genes.
The model assigns no subsystems; reactions are grouped by the KEGG pathway of their KEGG reaction, so a group may be only a fragment of its pathway. Arrows are two-way because the pipeline did not curate directions.

reaction | equation | compartment | EC | gene rule | PMID
MNXR4958_i: Succinate:CoA ligase (ADP-forming) | ADP + phosphate + succinyl-CoA(5-) <-> CoA + succinate(2-) + ATP | intracellular | 6.2.1.4, 6.2.1.5 | SLGD_01649 or SLGD_01650 | -
MNXR55430_i: Succinate:(acceptor) oxidoreductase | H(+) + succinate(2-) + FAD <-> H(+) + FADH2 + fumarate(2-) | intracellular | 1.3.5.1, 1.3.99.1 | SLGD_00224 or SLGD_01733 or SLGD_01734 or SLGD_01735 | -
MNXR2338_i: (S)-malate hydro-lyase (fumarate-forming) | H2O + fumarate(2-) <-> (S)-malate | intracellular | 4.2.1.2 | SLGD_01110 or MetaCyc_GHG4_1107_MONOMER | -
MNXR3464_i: (S)-malate:NAD+ oxidoreductase | H(+) + NADH(2-) + oxaloacetate <-> NAD(+) + (S)-malate | intracellular | 1.1.1.299, 1.1.1.37, 1.1.1.38 | SLGD_02139 or MetaCyc_GHG4_2138_MONOMER | -
MNXR14596_i: succinyl-CoA:malate CoA-transferase | succinyl-CoA(5-) + (S)-malate <-> (S)-malyl-CoA + succinate(2-) | intracellular | 2.8.3.- | SLGD_01649 or SLGD_01650 | -
MNXR3644_i: 5-methyltetrahydrofolate:NAD+ oxidoreductase | H(+) + NADH(2-) + (6R)-5,10-methylenetetrahydrofolate <-> 5-methyltetrahydrofolate(2-) + NAD(+) | intracellular | 1.5.1.20 | MetaCyc_GHG4_2498_MONOMER | -
MNXR30609_i: isocitrate hydro-lyase (cis-aconitate-forming) | H2O + cis-aconitate(3-) <-> isocitrate(3-) | intracellular | 4.2.1.3 | SLGD_01549 | -
MNXR31729_i: Isocitrate:NADP+ oxidoreductase (decarboxylating) | CO(2) + 2-oxoglutarate + NADPH <-> NADP(+) + isocitrate(3-) | intracellular | 1.1.1.42 | SLGD_01235 | -
MNXR3642_i: 5,10-methylenetetrahydrofolate:NADP+ oxidoreductase | (6R)-5,10-methylenetetrahydrofolate + NADP(+) <-> (6R)-5,10-methenyltetrahydrofolate + NADPH | intracellular | 1.5.1.5 | SLGD_01811 or MetaCyc_GHG4_1808_MONOMER | -
MNXR3641_i: 5,10-Methenyltetrahydrofolate 5-hydrolase (decyclizing) | H2O + (6R)-5,10-methenyltetrahydrofolate <-> H(+) + 10-formyltetrahydrofolate(2-) | intracellular | 3.5.4.9, 6.3.4.3 | SLGD_01811 or MetaCyc_GHG4_1808_MONOMER | -
MNXR2319_i: Formate:tetrahydrofolate ligase (ADP-forming) | ATP + formate + (6S)-5,6,7,8-tetrahydrofolate <-> 10-formyltetrahydrofolate(2-) + ADP + phosphate | intracellular | 3.5.4.9, 6.3.4.3 | SLGD_01200 or SLGD_01801 or SLGD_01802 or MetaCyc_GHG4_1197_MONOMER | -
MNXR6148_i: formate:NADP+ oxidoreductase | formate + NADP(+) <-> CO(2) + NADPH | intracellular | 1.2.1.2, 1.2.1.43 | SLGD_00720 or SLGD_02189 or MetaCyc_GHG4_720_MONOMER | -
MNXR3972_i: 2-oxoglutarate:ferredoxin oxidoreductase (decarboxylating) | 2 H(+) + CO(2) + 2 reduced ferredoxin + succinyl-CoA(5-) <-> CoA + 2 oxidized ferredoxin + 2-oxoglutarate | intracellular | 1.2.7.3 | SLGD_01604 or SLGD_01605 or SLGD_00229 or SLGD_01397 or SLGD_01506 or SLGD_01507 or SLGD_01779 | -
MNXR56605_i: pyruvate:ferredoxin 2-oxidoreductase (CoA-acetylating) | H(+) + CO(2) + reduced ferredoxin + acetyl-CoA(4-) <-> CoA + oxidized ferredoxin + pyruvate | intracellular | 1.2.7.-, 1.2.7.1 | SLGD_00171 or SLGD_00229 or SLGD_00230 or SLGD_00231 or SLGD_00232 or SLGD_01397 or SLGD_01779 or SLGD_01780 or SLGD_01781 or SLGD_01782 | -
MNXR4112_i: Pyruvate:carbon-dioxide ligase (ADP-forming) | pyruvate + ATP + bicarbonate <-> H(+) + oxaloacetate + ADP + phosphate | intracellular | 6.4.1.1 | SLGD_01760 or MetaCyc_GHG4_1757_MONOMER | -
MNXR389_i: acetyl-CoA:oxaloacetate C-acetyltransferase [(pro-S)-carboxymethyl-forming, ADP-phosphorylating] | CoA + citrate + ATP <-> acetyl-CoA(4-) + oxaloacetate + ADP + phosphate | intracellular | 2.3.3.8, 4.1.3.6 | SLGD_01234 | -
MNXR453_i: Acetate:CoA ligase (AMP-forming) | diphosphate(3-) + AMP + acetyl-CoA(4-) <-> CoA + acetate + ATP | intracellular | 6.2.1.1 | SLGD_00376 or SLGD_01199 or MetaCyc_GHG4_1196_MONOMER | -
MNXR390_i: ATP:acetate phosphotransferase | acetyl phosphate(2-) + ADP <-> acetate + ATP | intracellular | 2.7.2.1, 2.7.2.15 | SLGD_01219 or MetaCyc_GHG4_1216_MONOMER | -
MNXR341_i: Acetyl-CoA:acetyl-CoA C-acetyltransferase | CoA + acetoacetyl-CoA(4-) <-> 2 acetyl-CoA(4-) | intracellular | 2.3.1.16, 2.3.1.9 | SLGD_00447 or SLGD_01667 | -
MNXR4502_i: acetyl-CoA:phosphate acetyltransferase | CoA + acetyl phosphate(2-) <-> acetyl-CoA(4-) + phosphate | intracellular | 2.3.1.8 | SLGD_02297 or MetaCyc_GHG4_1393_MONOMER or MetaCyc_GHG4_2296_MONOMER | -
MNXR358_i: Acetyl-CoA:carbon-dioxide ligase (ADP-forming) | H(+) + malonyl-CoA(5-) + ADP + phosphate <-> acetyl-CoA(4-) + ATP + bicarbonate | intracellular | 6.4.1.2 | SLGD_01229 or SLGD_01230 or SLGD_01312 or SLGD_01313 or SLGD_01387 or SLGD_01388 | -
MNXR4381_i: phosphate:oxaloacetate carboxy-lyase (adding phosphate;phosphoenolpyruvate-forming) | H(+) + oxaloacetate + phosphate <-> CO(2) + H2O + phosphoenolpyruvate | intracellular | 4.1.1.31 | SLGD_01148 | -
MNXR4389_i: ATP:pyruvate,phosphate phosphotransferase | pyruvate + ATP + phosphate <-> H(+) + diphosphate(3-) + AMP + phosphoenolpyruvate | intracellular | 2.7.9.1 | SLGD_00377 or MetaCyc_GHG4_377_MONOMER | -
MNXR4414_i: ATP:pyruvate,water phosphotransferase | H2O + pyruvate + ATP <-> 2 H(+) + AMP + phosphoenolpyruvate + phosphate | intracellular | 2.7.9.2 | SLGD_01232 | -
MNXR443_i: citrate hydro-lyase (cis-aconitate-forming) | H2O + cis-aconitate(3-) <-> citrate | intracellular | 4.2.1.3, 4.2.1.4 | SLGD_01549 or MetaCyc_GHG4_1546_MONOMER | -
MNXR6253_i: Vinylacetyl-CoA delta3-delta2-isomerase | crotonoyl-CoA(4-) <-> vinylacetyl-CoA(4-) | intracellular | 5.3.3.3 | - | -
MNXR9004_i: 4-hydroxybutanoyl-CoA hydro-lyase | H2O + vinylacetyl-CoA(4-) <-> 4-hydroxybutyryl-CoA(4-) | intracellular | 4.2.1.120 | - | -
MNXR1863_i: (S)-3-Hydroxybutanoyl-CoA hydro-lyase | H2O + crotonoyl-CoA(4-) <-> (S)-3-hydroxybutanoyl-CoA(4-) | intracellular | 4.2.1.-, 4.2.1.116, 4.2.1.17, 4.2.1.55 | - | -